Rectum.out.p_ctg.gfa.seq.fa.len.linear.fa.bin.313 (ParkinsonLab/ChickenGIT_modeling): Exchange and demand reactions
Organism: an organism or community that the file does not name
136 reactions.

Boundary reactions, extracellular space, both ways: Phosphate; D-Glucose; Mn2+; Zn2+; L-Lysine; Sulfate; L-Arginine; L-Leucine; L-Histidine; L-Proline; Co2+; L-Valine; L-Threonine; Ni2+; L-Isoleucine; fe3; H+; Na+; L-Methionine; Ca2+; Cu2+; Fe2+; D-Fructose; K+; Cl-; Mg; L-Serine; H2O; NH3; H2S; L-Tryptophan; Chorismate; L-Cysteine; L-Phenylalanine; L-Tyrosine; PAN; Thiamin; Riboflavin.

Boundary reactions, extracellular space, leaves the system: L-Glutamate; Heme; L-Aspartate; L-Glutamine; Ornithine; Choline; D-Ribose; Galactose; Putrescine; Xylose; Maltose; L-Arabinose; Spermidine; H2S2O3; Cytidine; Guanosine; Citrate; BIOT; Inosine; Adenosine; Pyruvate; N-Acetyl-D-glucosamine; Cd2+; CELB; GLUM; GLCN; L-Inositol; LACT; Amylotriose; D-Mannose; Molybdate; Puromycin; Xanthosine; Ribitol; L-Fucose; L-Alanine; L-Asparagine; Deoxyguanosine; Hg2+; Maltotetraose; Pb; D-Arabinose; Maltoheptaose; TRHL; Maltodextrin; GABA; D-Mannitol; Stachyose; Deoxycholate; beta-Lactose; Lacto-N-biose; Folate; starch (n=27, 3xalpha1-6, 23xalpha1-4)-e0; Maltooctaose-e0; Maltotridecaose-e0; starch (n=19, 3xalpha1-6, 15xalpha1-4)-e0; Maltohexaose-e0; Maltoundecaose-e0; N-Acetyl-D-chondrosamine; Cellulose-e0; Xylan-b-1-4-e0; CO2; O2; 5-Methylthio-D-ribose; Acetate; Propionate; Urea; (R)-1,2-Propanediol; 1,2-Propanediol; Acetaldehyde; HCN; DMSO; Methyl sulfide; Ethanol; Formaldehyde; D-Glyceraldehyde; H2O2; H2; indol; Nitrous oxide; NO; Propanal; (CH3)3NO; MTTL; Methane; CO; Methanol; N2; hn; n-Butanol; Acetone; 1,3-Propanediol; Butyrate; Fumarate; Succinate; Undecaprenylphosphate.

Boundary reactions, cytosol, leaves the system: p-Cresol; Biomass.